m9-EX_glc_e7.44-osmotic_stress_7minContext_Model (extrevaro/e-merlin): Murein Biosynthesis
Organism: Pseudomonas putida KT2440
15 reactions and 11 genes.
The model file names no subsystems; reactions are grouped by the subsystem or pathway that their identifiers have in BiGG, VMH, KEGG or MetaCyc, so a group may be only a fragment of its pathway.

1. Murein polymerizing transglycosylase
   2 Undecaprenyl-diphospho-N-acetylmuramoyl-(N-acetylglucosamine)-L-ala-D-glu-meso-2,6-diaminopimeloyl-D-ala-D-ala [cytosol] => 2 H+ [cytosol] + Two linked disacharide pentapeptide murein units (uncrosslinked, middle of chain) [periplasm] + 2 Undecaprenyl diphosphate [cytosol]
   Genes: (PP_0572 and PP_0601 and PP_1336) or (PP_0601 and PP_1336 and PP_4683) or (PP_0601 and PP_1336 and PP_5084) or (PP_0601 and PP_1336 and PP_5107)

2. Murein crosslinking transpeptidase 1A:(A2pm->D-ala) (periplasm)
   Two linked disacharide pentapeptide murein units (uncrosslinked, middle of chain) => D-Alanine + Two disacharide linked murein units, pentapeptide crosslinked tetrapeptide (A2pm->D-ala) (middle of chain)  (periplasm)
   Genes: PP_1331 or PP_3741 or PP_4683 or PP_4807 or PP_5084

3. Murein D,D-carboxypeptidase (murein5px4p) (periplasm), EC 3.4.16.4
   H2O + Two disacharide linked murein units, pentapeptide crosslinked tetrapeptide (A2pm->D-ala) (middle of chain) => D-Alanine + Two disacharide linked murein units, tetrapeptide corsslinked tetrapeptide (A2pm->D-ala) (middle of chain)  (periplasm)
   Genes: PP_2098 or PP_4803

4. Murein L,D-carboxypeptidase (murein5px4p) (periplasm), EC 3.4.17.13
   H2O + Two disacharide linked murein units, pentapeptide crosslinked tetrapeptide (A2pm->D-ala) (middle of chain) => D-Alanyl-D-alanine + Two disacharide linked murein units, tripeptide crosslinked tetrapeptide (A2pm->D-ala) (middle of chain)  (periplasm)

5. Murein crosslinking transpeptidase 1B:(A2pm->A2pm) (periplasm)
   Two linked disacharide pentapeptide murein units (uncrosslinked, middle of chain) => D-Alanyl-D-alanine + Two disacharide linked murein units, pentapeptide corsslinked tripeptide (A2pm->A2pm) (middle of chain)  (periplasm)
   Genes: PP_4683 or PP_5084

6. Murein L,D-carboxypeptidase (murein5px3p) (periplasm), EC 3.4.17.13
   H2O + Two disacharide linked murein units, pentapeptide corsslinked tripeptide (A2pm->A2pm) (middle of chain) => D-Alanyl-D-alanine + Two disacharide linked murein units, tripeptide crosslinked tripeptide (A2pm->A2pm) (middle of chain)  (periplasm)

7. Murein D,D-carboxypeptidase (murein5p5p) (periplasm), EC 3.4.16.4
   H2O + Two linked disacharide pentapeptide murein units (uncrosslinked, middle of chain) => D-Alanine + Two linked disacharide pentapeptide and tetrapeptide murein units (uncrosslinked, middle of chain)  (periplasm)
   Genes: PP_2098 or PP_4803

8. Murein D,D-carboxypeptidase (murein5p4p) (periplasm), EC 3.4.16.4
   H2O + Two linked disacharide pentapeptide and tetrapeptide murein units (uncrosslinked, middle of chain) => D-Alanine + Two linked disacharide tetrapeptide murein units (uncrosslinked, middle of chain)  (periplasm)
   Genes: PP_2098 or PP_4803

9. Murein L,D-carboxypeptidase (murein4p4p) (periplasm), EC 3.4.17.13
   H2O + Two linked disacharide tetrapeptide murein units (uncrosslinked, middle of chain) => D-Alanine + Two linked disacharide tetrapeptide and tripeptide murein units (uncrosslinked, middle of chain)  (periplasm)

10. Murein L,D-carboxypeptidase (murein4p3p) (periplasm), EC 3.4.17.13
   H2O + Two linked disacharide tetrapeptide and tripeptide murein units (uncrosslinked, middle of chain) => D-Alanine + Two linked disacharide tripeptide murein units (uncrosslinked, middle of chain)  (periplasm)

11. Murein L,D-carboxypeptidase (murein5p5p) (periplasm), EC 3.4.17.13
   H2O + Two linked disacharide pentapeptide murein units (uncrosslinked, middle of chain) => D-Alanyl-D-alanine + Two linked disacharide pentapeptide and tripeptide murein units (uncrosslinked, middle of chain)  (periplasm)

12. Murein D,D-carboxypeptidase (murein5p3p) (periplasm), EC 3.4.16.4
   H2O + Two linked disacharide pentapeptide and tripeptide murein units (uncrosslinked, middle of chain) => D-Alanine + Two linked disacharide tetrapeptide and tripeptide murein units (uncrosslinked, middle of chain)  (periplasm)
   Genes: PP_2098 or PP_4803

13. Murein polymerizing transglycosylase 2 (three linked units)
   Two linked disacharide pentapeptide murein units (uncrosslinked, middle of chain) [periplasm] + Undecaprenyl-diphospho-N-acetylmuramoyl-(N-acetylglucosamine)-L-ala-D-glu-meso-2,6-diaminopimeloyl-D-ala-D-ala [cytosol] => H+ [cytosol] + Three linked disacharide pentapeptide murein units (uncrosslinked, middle of chain) [periplasm] + Undecaprenyl diphosphate [cytosol]
   Genes: (PP_0572 and PP_0601 and PP_1336) or (PP_0601 and PP_1336 and PP_4683) or (PP_0601 and PP_1336 and PP_5084) or (PP_0601 and PP_1336 and PP_5107)

14. Murein crosslinking transpeptidase 1A:(A2pm->D-ala) (periplasm)
   Three linked disacharide pentapeptide murein units (uncrosslinked, middle of chain) => 2 D-Alanine + Three disacharide linked murein units (pentapeptide crosslinked tetrapeptide (A2pm->D-ala) tetrapeptide corsslinked tetrapeptide (A2pm->D-ala)) (middle of chain)  (periplasm)
   Genes: PP_1331 or PP_3741 or PP_4683 or PP_5084

15. Murein D,D-carboxypeptidase (murein5px4px4p) (periplasm), EC 3.4.16.4
   H2O + Three disacharide linked murein units (pentapeptide crosslinked tetrapeptide (A2pm->D-ala) tetrapeptide corsslinked tetrapeptide (A2pm->D-ala)) (middle of chain) => D-Alanine + Three disacharide linked murein units (tetrapeptide crosslinked tetrapeptide (A2pm->D-ala) & tetrapeptide corsslinked tetrapeptide (A2pm->D-ala)) (middle of chain)  (periplasm)
   Genes: PP_2098 or PP_4803